Transport, extracellular in an organism or community that the file does not name (part 2 of 11)
Subsystem of iCHO3K_cho_prod_generic_unblocked (LewisLabUCSD/iCHO3K), a genome-scale metabolic model of an organism or community that the file does not name. It holds 1784 reactions and 316 genes.
The model file names no subsystems; reactions are grouped by the subsystem or pathway that their identifiers have in BiGG, VMH, KEGG or MetaCyc, so a group may be only a fragment of its pathway.

179. L-cystine/L-glutamate exchanger
   l-cystine [extracellular space] + l-glutamate(1-) [cytosol] <=> l-cystine [cytosol] + l-glutamate(1-) [extracellular space]
   Genes: 100764546 and 100689315

180. glutamate intake by system ASCT-1 transporter
   l-glutamate(1-) [extracellular space] + sodium [extracellular space] + l-proline [cytosol] => l-glutamate(1-) [cytosol] + sodium [cytosol] + l-proline [extracellular space]

181. L-glutamate secretion via secretory vesicle (ATP driven), EC 3.6.3.21
   atp c10h12n5o13p3 [cytosol] + l-glutamate(1-) [cytosol] + h2o [cytosol] => adp c10h12n5o10p2 [cytosol] + l-glutamate(1-) [extracellular space] + H+ [cytosol] + phosphate [cytosol]

182. Glutamate transport via Na, H symport and K antiport
   l-glutamate(1-) [extracellular space] + H+ [extracellular space] + potassium [cytosol] + 3 sodium [extracellular space] => l-glutamate(1-) [cytosol] + H+ [cytosol] + potassium [extracellular space] + 3 sodium [cytosol]
   Genes: 100760895 or 100752285 or 100689464 or 100770833 or 100767052

183. Orotate-Glutamate Antiport
   l-glutamate(1-) [cytosol] + orotate c5h3n2o4 [extracellular space] <=> l-glutamate(1-) [extracellular space] + orotate c5h3n2o4 [cytosol]
   Genes: 100757046

184. Glutamate extracellular major facillitator
   l-glutamate(1-) [extracellular space] + sodium [extracellular space] => l-glutamate(1-) [cytosol] + sodium [cytosol]
   Genes: 100752560

185. Postulated ortorate transport reaction
   orotate c5h3n2o4 [extracellular space] <=> orotate c5h3n2o4 [cytosol]

186. H+/K+ gastric/non-gastric P-ATPase and ABC ATPase, EC 3.6.3.10, 3.6.3.12
   atp c10h12n5o13p3 [cytosol] + h2o [cytosol] + potassium [extracellular space] => adp c10h12n5o10p2 [cytosol] + H+ [extracellular space] + potassium [cytosol] + phosphate [cytosol]
   Genes: (100767384 and 100750430) or (100750430 and 100765522)

187. D-aspartate transport via Na, H symport and K antiport
   d-aspartate(1-) [extracellular space] + H+ [extracellular space] + potassium [cytosol] + 3 sodium [extracellular space] => d-aspartate(1-) [cytosol] + H+ [cytosol] + potassium [extracellular space] + 3 sodium [cytosol]
   Genes: 100770833 or 100760895 or 100689464 or 100752285 or 100767052

188. D-aspartate transport, extracellular
   d-aspartate(1-) [cytosol] <=> d-aspartate(1-) [extracellular space]

189. Na+/K+ exchanging ATPase, EC 3.6.3.9
   atp c10h12n5o13p3 [cytosol] + h2o [cytosol] + 2 potassium [extracellular space] + 3 sodium [cytosol] => adp c10h12n5o10p2 [cytosol] + H+ [cytosol] + 2 potassium [cytosol] + 3 sodium [extracellular space] + phosphate [cytosol]
   Genes: (100760718 and 100758209) or (100760718 and 100763191) or (100760718 and 100763478) or (100760718 and 100771378) or (100757379 and 100758209) or (100757379 and 100763191) or (100757379 and 100763478) or (100757379 and 100771378) or (100765669 and 100758209) or (100765669 and 100763191) or (100765669 and 100763478) or (100765669 and 100771378)

190. L-aspartate transport via Na, H symport and K antiport
   l-aspartate(1-) [extracellular space] + H+ [extracellular space] + potassium [cytosol] + 3 sodium [extracellular space] => l-aspartate(1-) [cytosol] + H+ [cytosol] + potassium [extracellular space] + 3 sodium [cytosol]
   Genes: 100760895 or 100752285 or 100689464 or 100770833 or 100767052

191. diffusion of aspartate into blood
   l-aspartate(1-) [cytosol] <=> l-aspartate(1-) [extracellular space]

192. aspartate intake by system ASCT-1 transporter
   l-aspartate(1-) [extracellular space] + sodium [extracellular space] + l-proline [cytosol] => l-aspartate(1-) [cytosol] + sodium [cytosol] + l-proline [extracellular space]

193. L-proline reversible transport via proton symport
   H+ [extracellular space] + l-proline [extracellular space] <=> H+ [cytosol] + l-proline [cytosol]
   Genes: 100765800 or 100766093 or 100759799

194. Proline transport (sodium symport) (2:1)
   2 sodium [extracellular space] + l-proline [extracellular space] <=> 2 sodium [cytosol] + l-proline [cytosol]
   Genes: 100764967

195. Amino Acid-Polyamine-Organocation (APC) TCDB:2.A.3.8.1
   glycine [extracellular space] + l-proline [cytosol] <=> glycine [cytosol] + l-proline [extracellular space]
   Genes: 100768667

196. D-alanine/glycine reversible exchange
   d-alanine [extracellular space] + glycine [cytosol] <=> d-alanine [cytosol] + glycine [extracellular space]
   Genes: 100769905 and 100689315

197. exit of D-alanine from the enterocytes
   d-alanine [cytosol] => d-alanine [extracellular space]

198. D-alanine/glutamine reversible exchange
   d-alanine [extracellular space] + l-glutamine [cytosol] <=> d-alanine [cytosol] + l-glutamine [extracellular space]
   Genes: 100769905 and 100689315

199. L-cysteine/L-glutamine reversible exchanger
   l-cysteine [extracellular space] + l-glutamine [cytosol] <=> l-cysteine [cytosol] + l-glutamine [extracellular space]
   Genes: 100689315 and 100769905

200. L-cysteine/L-asparagine Na-dependent exchange (Asn-L in)
   l-asparagine [extracellular space] + l-cysteine [cytosol] + sodium [extracellular space] => l-asparagine [cytosol] + l-cysteine [extracellular space] + sodium [cytosol]
   Genes: 100763902

201. transport of L-Asparagine into the cell and efflux of L-Phenylalanine out of the cell by LAT2 on the basolateral surfaces of kidney and intestine and Amino Acid-Polyamine-Organocation (APC) TCDB:2.A.3.8.1
   l-asparagine [extracellular space] + l-phenylalanine [cytosol] <=> l-asparagine [cytosol] + l-phenylalanine [extracellular space]
   Genes: 100770731 and 100689315

202. Asparagine transport (Na, H coupled)
   l-asparagine [extracellular space] + H+ [cytosol] + sodium [extracellular space] <=> l-asparagine [cytosol] + H+ [extracellular space] + sodium [cytosol]
   Genes: 100767098 or 100754504

203. L-cysteine/L-asparagine Na-dependent exchange (Cys-L in)
   l-asparagine [cytosol] + l-cysteine [extracellular space] + sodium [extracellular space] => l-asparagine [extracellular space] + l-cysteine [cytosol] + sodium [cytosol]
   Genes: 100763902

204. L-glutamine/L-asparagine Na-dependent exchange (Asn-L in)
   l-asparagine [extracellular space] + l-glutamine [cytosol] + sodium [extracellular space] => l-asparagine [cytosol] + l-glutamine [extracellular space] + sodium [cytosol]
   Genes: 100763902

205. L-glutamine/L-asparagine Na-dependent exchange (Gln-L in)
   l-asparagine [cytosol] + l-glutamine [extracellular space] + sodium [extracellular space] => l-asparagine [extracellular space] + l-glutamine [cytosol] + sodium [cytosol]
   Genes: 100763902

206. L-serine/L-asparagine Na-dependent exchange (Asn-L in)
   l-asparagine [extracellular space] + sodium [extracellular space] + l-serine [cytosol] => l-asparagine [cytosol] + sodium [cytosol] + l-serine [extracellular space]
   Genes: 100763902

207. L-serine/L-asparagine Na-dependent exchange (Ser-L in)
   l-asparagine [cytosol] + sodium [extracellular space] + l-serine [extracellular space] => l-asparagine [extracellular space] + sodium [cytosol] + l-serine [cytosol]
   Genes: 100763902

208. L-asparagine transport in via sodium symport
   l-asparagine [extracellular space] + sodium [extracellular space] => l-asparagine [cytosol] + sodium [cytosol]
   Genes: 100769511 or 100689188 or 100769795

209. L-threonine/L-asparagine Na-dependent exchange (Thr-L in)
   l-asparagine [cytosol] + sodium [extracellular space] + l-threonine [extracellular space] => l-asparagine [extracellular space] + sodium [cytosol] + l-threonine [cytosol]
   Genes: 100763902

210. L-threonine/L-asparagine Na-dependent exchange (Asn-L in)
   l-asparagine [extracellular space] + sodium [extracellular space] + l-threonine [cytosol] => l-asparagine [cytosol] + sodium [cytosol] + l-threonine [extracellular space]
   Genes: 100763902

211. Amino Acid-Polyamine-Organocation (APC) TCDB:2.A.3.8.1
   l-asparagine [cytosol] + glycine [extracellular space] <=> l-asparagine [extracellular space] + glycine [cytosol]
   Genes: 100768667

212. Amino Acid-Polyamine-Organocation (APC) TCDB:2.A.3.8.1
   l-asparagine [cytosol] + l-glutamine [extracellular space] <=> l-asparagine [extracellular space] + l-glutamine [cytosol]
   Genes: 100768667

213. Amino Acid-Polyamine-Organocation (APC) TCDB:2.A.3.8.1
   l-asparagine [cytosol] + l-serine [extracellular space] <=> l-asparagine [extracellular space] + l-serine [cytosol]
   Genes: 100768667

214. Amino Acid-Polyamine-Organocation (APC) TCDB:2.A.3.8.1
   l-asparagine [cytosol] + l-methionine [extracellular space] <=> l-asparagine [extracellular space] + l-methionine [cytosol]
   Genes: 100768667

215. Amino Acid-Polyamine-Organocation (APC) TCDB:2.A.3.8.1
   l-asparagine [cytosol] + l-tryptophan [extracellular space] <=> l-asparagine [extracellular space] + l-tryptophan [cytosol]
   Genes: 100768667

216. Amino Acid-Polyamine-Organocation (APC) TCDB:2.A.3.8.1
   l-asparagine [cytosol] + l-tyrosine [extracellular space] <=> l-asparagine [extracellular space] + l-tyrosine [cytosol]
   Genes: 100768667

217. Amino Acid-Polyamine-Organocation (APC) TCDB:2.A.3.8.1
   l-asparagine [cytosol] + l-cysteine [extracellular space] <=> l-asparagine [extracellular space] + l-cysteine [cytosol]
   Genes: 100768667 and 100689315

218. Amino Acid-Polyamine-Organocation (APC) TCDB:2.A.3.8.1
   l-asparagine [cytosol] + l-leucine [extracellular space] <=> l-asparagine [extracellular space] + l-leucine [cytosol]
   Genes: 100768667 and 100689315

219. Amino Acid-Polyamine-Organocation (APC) TCDB:2.A.3.8.1
   l-asparagine [cytosol] + l-proline [extracellular space] <=> l-asparagine [extracellular space] + l-proline [cytosol]
   Genes: 100768667 and 100689315

220. Amino Acid-Polyamine-Organocation (APC) TCDB:2.A.3.8.1
   l-asparagine [extracellular space] + l-valine [cytosol] <=> l-asparagine [cytosol] + l-valine [extracellular space]
   Genes: 100768667 and 100689315

221. Amino Acid-Polyamine-Organocation (APC) TCDB:2.A.3.8.1
   l-asparagine [extracellular space] + l-threonine [cytosol] <=> l-asparagine [cytosol] + l-threonine [extracellular space]
   Genes: 100768667 and 100689315

222. Amino Acid-Polyamine-Organocation (APC) TCDB:2.A.3.8.1
   l-asparagine [extracellular space] + l-homoserine [cytosol] <=> l-asparagine [cytosol] + l-homoserine [extracellular space]
   Genes: 100768667 and 100689315

223. Amino Acid-Polyamine-Organocation (APC) TCDB:2.A.3.8.1
   l-asparagine [extracellular space] + l-isoleucine [cytosol] <=> l-asparagine [cytosol] + l-isoleucine [extracellular space]
   Genes: 100768667 and 100689315

224. Y+LAT2 Utilized transport
   l-asparagine [cytosol] + glycine [extracellular space] + sodium [extracellular space] => l-asparagine [extracellular space] + glycine [cytosol] + sodium [cytosol]
   Genes: 100760403 and 100689315

225. Y+LAT2 Utilized transport
   l-asparagine [extracellular space] + glycine [cytosol] + sodium [extracellular space] => l-asparagine [cytosol] + glycine [extracellular space] + sodium [cytosol]
   Genes: 100760403 and 100689315

226. Y+LAT2 Utilized transport
   l-asparagine [cytosol] + l-methionine [extracellular space] + sodium [extracellular space] => l-asparagine [extracellular space] + l-methionine [cytosol] + sodium [cytosol]
   Genes: 100760403 and 100689315

227. Y+LAT2 Utilized transport
   l-asparagine [extracellular space] + l-methionine [cytosol] + sodium [extracellular space] => l-asparagine [cytosol] + l-methionine [extracellular space] + sodium [cytosol]
   Genes: 100760403 and 100689315

228. Y+LAT2 Utilized transport
   l-asparagine [cytosol] + sodium [extracellular space] + l-tryptophan [extracellular space] => l-asparagine [extracellular space] + sodium [cytosol] + l-tryptophan [cytosol]
   Genes: 100760403 and 100689315

229. Y+LAT2 Utilized transport
   l-asparagine [extracellular space] + sodium [extracellular space] + l-tryptophan [cytosol] => l-asparagine [cytosol] + sodium [cytosol] + l-tryptophan [extracellular space]
   Genes: 100760403 and 100689315

230. Y+LAT2 Utilized transport
   l-asparagine [cytosol] + sodium [extracellular space] + l-phenylalanine [extracellular space] => l-asparagine [extracellular space] + sodium [cytosol] + l-phenylalanine [cytosol]
   Genes: 100760403 and 100689315

231. Y+LAT2 Utilized transport
   l-asparagine [extracellular space] + sodium [extracellular space] + l-phenylalanine [cytosol] => l-asparagine [cytosol] + sodium [cytosol] + l-phenylalanine [extracellular space]
   Genes: 100760403 and 100689315

232. Y+LAT2 Utilized transport
   l-asparagine [cytosol] + sodium [extracellular space] + l-tyrosine [extracellular space] => l-asparagine [extracellular space] + sodium [cytosol] + l-tyrosine [cytosol]
   Genes: 100760403 and 100689315

233. Y+LAT2 Utilized transport
   l-asparagine [extracellular space] + sodium [extracellular space] + l-tyrosine [cytosol] => l-asparagine [cytosol] + sodium [cytosol] + l-tyrosine [extracellular space]
   Genes: 100760403 and 100689315

234. Y+LAT2 Utilized transport
   l-asparagine [cytosol] + l-leucine [extracellular space] + sodium [extracellular space] => l-asparagine [extracellular space] + l-leucine [cytosol] + sodium [cytosol]
   Genes: 100760403 and 100689315

235. Y+LAT2 Utilized transport
   l-asparagine [extracellular space] + l-leucine [cytosol] + sodium [extracellular space] => l-asparagine [cytosol] + l-leucine [extracellular space] + sodium [cytosol]
   Genes: 100760403 and 100689315

236. Y+LAT2 Utilized transport
   l-asparagine [cytosol] + sodium [extracellular space] + l-proline [extracellular space] => l-asparagine [extracellular space] + sodium [cytosol] + l-proline [cytosol]
   Genes: 100760403 and 100689315

237. Y+LAT2 Utilized transport
   l-asparagine [extracellular space] + sodium [extracellular space] + l-proline [cytosol] => l-asparagine [cytosol] + sodium [cytosol] + l-proline [extracellular space]
   Genes: 100760403 and 100689315

238. Y+LAT2 Utilized transport
   l-asparagine [cytosol] + sodium [extracellular space] + l-valine [extracellular space] => l-asparagine [extracellular space] + sodium [cytosol] + l-valine [cytosol]
   Genes: 100760403 and 100689315

239. Y+LAT2 Utilized transport
   l-asparagine [extracellular space] + sodium [extracellular space] + l-valine [cytosol] => l-asparagine [cytosol] + sodium [cytosol] + l-valine [extracellular space]
   Genes: 100760403 and 100689315

240. Y+LAT2 Utilized transport
   l-asparagine [cytosol] + l-homoserine [extracellular space] + sodium [extracellular space] => l-asparagine [extracellular space] + l-homoserine [cytosol] + sodium [cytosol]
   Genes: 100760403 and 100689315

241. Y+LAT2 Utilized transport
   l-asparagine [extracellular space] + l-homoserine [cytosol] + sodium [extracellular space] => l-asparagine [cytosol] + l-homoserine [extracellular space] + sodium [cytosol]
   Genes: 100760403 and 100689315

242. Y+LAT2 Utilized transport
   l-asparagine [cytosol] + l-isoleucine [extracellular space] + sodium [extracellular space] => l-asparagine [extracellular space] + l-isoleucine [cytosol] + sodium [cytosol]
   Genes: 100760403 and 100689315

243. Y+LAT2 Utilized transport
   l-asparagine [extracellular space] + l-isoleucine [cytosol] + sodium [extracellular space] => l-asparagine [cytosol] + l-isoleucine [extracellular space] + sodium [cytosol]
   Genes: 100760403 and 100689315

244. Amino Acid-Polyamine-Organocation (APC) TCDB:2.A.3.8.15
   l-asparagine [cytosol] + l-lysinium(1+) [extracellular space] => l-asparagine [extracellular space] + l-lysinium(1+) [cytosol]
   Genes: (100760403 or 100759612) and 100689315

245. Y+LAT2 Utilized transport
   l-asparagine [extracellular space] + l-lysinium(1+) [cytosol] + sodium [extracellular space] => l-asparagine [cytosol] + l-lysinium(1+) [extracellular space] + sodium [cytosol]
   Genes: 100760403 and 100689315

246. Amino Acid-Polyamine-Organocation (APC) TCDB:2.A.3.8.15
   l-argininium(1+) [extracellular space] + l-asparagine [cytosol] => l-argininium(1+) [cytosol] + l-asparagine [extracellular space]
   Genes: (100760403 or 100759612) and 100689315

247. Arginine/Lysine exchanger (Arg in)
   l-argininium(1+) [extracellular space] + l-lysinium(1+) [cytosol] <=> l-argininium(1+) [cytosol] + l-lysinium(1+) [extracellular space]
   Genes: (100760403 and 100689315) or (100759612 and 100765887)

248. L-arginine transport via diffusion
   l-argininium(1+) [extracellular space] <=> l-argininium(1+) [cytosol]
   Genes: 100689176 or 100772617 or 100771829

249. Y+LAT2 Utilized transport
   l-argininium(1+) [extracellular space] + ornithine [cytosol] <=> l-argininium(1+) [cytosol] + ornithine [extracellular space]
   Genes: 100760403 and 100689315

250. Y+LAT2 Utilized transport
   l-argininium(1+) [extracellular space] + l-histidine [cytosol] + sodium [extracellular space] <=> l-argininium(1+) [cytosol] + l-histidine [extracellular space] + sodium [cytosol]
   Genes: 100760403 and 100689315

251. Y+LAT2 Utilized transport
   l-argininium(1+) [extracellular space] + l-citrulline [cytosol] <=> l-argininium(1+) [cytosol] + l-citrulline [extracellular space]
   Genes: 100760403 and 100689315

252. Y+LAT2 Utilized transport
   l-argininium(1+) [cytosol] + glycine [extracellular space] + sodium [extracellular space] => l-argininium(1+) [extracellular space] + glycine [cytosol] + sodium [cytosol]
   Genes: 100760403 and 100689315

253. Transport by Y+Lat-2 into Extracellular Space
   n1-acetylspermidine [cytosol] + l-argininium(1+) [extracellular space] => n(1)-acetylspermidine [extracellular space] + l-argininium(1+) [cytosol]
   Genes: 100760403 and 100689315

254. Y+LAT2 Utilized transport
   l-argininium(1+) [cytosol] + l-glutamine [extracellular space] + sodium [extracellular space] <=> l-argininium(1+) [extracellular space] + l-glutamine [cytosol] + sodium [cytosol]
   Genes: 100760403 and 100689315

255. L-arginine transport in via sodium symport
   l-argininium(1+) [extracellular space] + sodium [extracellular space] => l-argininium(1+) [cytosol] + sodium [cytosol]
   Genes: 100751194

256. Y+LAT2 Utilized transport
   l-argininium(1+) [cytosol] + sodium [extracellular space] + l-serine [extracellular space] => l-argininium(1+) [extracellular space] + sodium [cytosol] + l-serine [cytosol]
   Genes: 100760403 and 100689315

257. Putrescine Export via Putrescine/Arginine Exchanger
   l-argininium(1+) [extracellular space] + putrescine [cytosol] => l-argininium(1+) [cytosol] + putrescine [extracellular space]
   Genes: 100689315 and 100768258

258. Y+LAT2 Utilized transport
   l-argininium(1+) [cytosol] + l-methionine [extracellular space] + sodium [extracellular space] <=> l-argininium(1+) [extracellular space] + l-methionine [cytosol] + sodium [cytosol]
   Genes: 100760403 and 100689315

259. Y+LAT2 Utilized transport
   l-argininium(1+) [cytosol] + l-cysteine [extracellular space] + sodium [extracellular space] <=> l-argininium(1+) [extracellular space] + l-cysteine [cytosol] + sodium [cytosol]
   Genes: 100760403 and 100689315

260. Y+LAT2 / Y+LAT1 Utilized transport
   l-argininium(1+) [cytosol] + l-leucine [extracellular space] + sodium [extracellular space] <=> l-argininium(1+) [extracellular space] + l-leucine [cytosol] + sodium [cytosol]
   Genes: (100760403 and 100689315) or (100768258 and 100689315)

261. Amino Acid-Polyamine-Organocation (APC) TCDB:2.A.3.8.15
   l-argininium(1+) [extracellular space] + glycine [cytosol] => l-argininium(1+) [cytosol] + glycine [extracellular space]
   Genes: (100760403 or 100759612) and 100689315

262. Y+LAT2 Utilized transport
   l-argininium(1+) [cytosol] + sodium [extracellular space] + l-tryptophan [extracellular space] => l-argininium(1+) [extracellular space] + sodium [cytosol] + l-tryptophan [cytosol]
   Genes: 100760403 and 100689315

263. Amino Acid-Polyamine-Organocation (APC) TCDB:2.A.3.8.15
   l-argininium(1+) [extracellular space] + l-glutamine [cytosol] => l-argininium(1+) [cytosol] + l-glutamine [extracellular space]
   Genes: (100760403 or 100759612) and 100689315

264. Y+LAT2 Utilized transport
   l-argininium(1+) [cytosol] + sodium [extracellular space] + l-phenylalanine [extracellular space] => l-argininium(1+) [extracellular space] + sodium [cytosol] + l-phenylalanine [cytosol]
   Genes: 100760403 and 100689315

265. Amino Acid-Polyamine-Organocation (APC) TCDB:2.A.3.8.15
   l-argininium(1+) [extracellular space] + l-serine [cytosol] => l-argininium(1+) [cytosol] + l-serine [extracellular space]
   Genes: (100760403 or 100759612) and 100689315

266. Y+LAT2 Utilized transport
   l-argininium(1+) [cytosol] + sodium [extracellular space] + l-tyrosine [extracellular space] => l-argininium(1+) [extracellular space] + sodium [cytosol] + l-tyrosine [cytosol]
   Genes: 100760403 and 100689315

267. Amino Acid-Polyamine-Organocation (APC) TCDB:2.A.3.8.15
   l-argininium(1+) [extracellular space] + l-methionine [cytosol] => l-argininium(1+) [cytosol] + l-methionine [extracellular space]
   Genes: (100760403 or 100759612) and 100689315

268. Y+LAT2 Utilized transport
   l-argininium(1+) [cytosol] + sodium [extracellular space] + l-proline [extracellular space] => l-argininium(1+) [extracellular space] + sodium [cytosol] + l-proline [cytosol]
   Genes: 100760403 and 100689315

269. Amino Acid-Polyamine-Organocation (APC) TCDB:2.A.3.8.15
   l-argininium(1+) [extracellular space] + l-tryptophan [cytosol] => l-argininium(1+) [cytosol] + l-tryptophan [extracellular space]
   Genes: (100760403 or 100759612) and 100689315

270. Y+LAT2 Utilized transport
   l-argininium(1+) [cytosol] + l-asparagine [extracellular space] + sodium [extracellular space] => l-argininium(1+) [extracellular space] + l-asparagine [cytosol] + sodium [cytosol]
   Genes: 100760403 and 100689315

271. Amino Acid-Polyamine-Organocation (APC) TCDB:2.A.3.8.15
   l-argininium(1+) [extracellular space] + l-phenylalanine [cytosol] => l-argininium(1+) [cytosol] + l-phenylalanine [extracellular space]
   Genes: (100760403 or 100759612) and 100689315

272. Y+LAT2 Utilized transport
   l-argininium(1+) [cytosol] + sodium [extracellular space] + l-valine [extracellular space] => l-argininium(1+) [extracellular space] + sodium [cytosol] + l-valine [cytosol]
   Genes: 100760403 and 100689315

273. Amino Acid-Polyamine-Organocation (APC) TCDB:2.A.3.8.15
   l-argininium(1+) [extracellular space] + l-tyrosine [cytosol] => l-argininium(1+) [cytosol] + l-tyrosine [extracellular space]
   Genes: (100760403 or 100759612) and 100689315

274. Y+LAT2 Utilized transport
   l-argininium(1+) [cytosol] + sodium [extracellular space] + l-threonine [extracellular space] => l-argininium(1+) [extracellular space] + sodium [cytosol] + l-threonine [cytosol]
   Genes: 100760403 and 100689315

275. Amino Acid-Polyamine-Organocation (APC) TCDB:2.A.3.8.15
   l-argininium(1+) [extracellular space] + l-cysteine [cytosol] => l-argininium(1+) [cytosol] + l-cysteine [extracellular space]
   Genes: (100760403 or 100759612) and 100689315

276. Y+LAT2 Utilized transport
   l-argininium(1+) [cytosol] + l-homoserine [extracellular space] + sodium [extracellular space] => l-argininium(1+) [extracellular space] + l-homoserine [cytosol] + sodium [cytosol]
   Genes: 100760403 and 100689315

277. Amino Acid-Polyamine-Organocation (APC) TCDB:2.A.3.8.15
   l-argininium(1+) [extracellular space] + l-leucine [cytosol] => l-argininium(1+) [cytosol] + l-leucine [extracellular space]
   Genes: (100760403 or 100759612) and 100689315

278. Y+LAT2 Utilized transport
   l-argininium(1+) [cytosol] + l-isoleucine [extracellular space] + sodium [extracellular space] => l-argininium(1+) [extracellular space] + l-isoleucine [cytosol] + sodium [cytosol]
   Genes: 100760403 and 100689315

279. Amino Acid-Polyamine-Organocation (APC) TCDB:2.A.3.8.15
   l-argininium(1+) [extracellular space] + l-proline [cytosol] => l-argininium(1+) [cytosol] + l-proline [extracellular space]
   Genes: (100760403 or 100759612) and 100689315

280. transport of Alanine by y+LAT1 or y+LAT2 with co-transporter of h in small intestine and kidney
   l-alanine [extracellular space] + l-argininium(1+) [cytosol] + H+ [extracellular space] => l-alanine [cytosol] + l-argininium(1+) [extracellular space] + H+ [cytosol]
   Genes: (100689315 and 100760403) or (100689315 and 100768258)

281. transport of L-Ornithine into the cell in exchange for L-Alanine by b0,+AT transporter at the apical surfaces of the membranes of small intestine and renal cells.
   l-alanine [cytosol] + ornithine [extracellular space] => l-alanine [extracellular space] + ornithine [cytosol]
   Genes: 100759612 and 100765887

282. Y+LAT2 Utilized transport
   l-alanine [extracellular space] + l-histidine [cytosol] + sodium [extracellular space] => l-alanine [cytosol] + l-histidine [extracellular space] + sodium [cytosol]
   Genes: 100760403 and 100689315

283. L-histidine transport in via sodium symport
   l-histidine [extracellular space] + sodium [extracellular space] => l-histidine [cytosol] + sodium [cytosol]
   Genes: 100769511 or 100689188 or 100769795

284. L-histidine transport via diffusion and Transport of L-Histidine by y+ transporter (HISCAT1)
   l-histidine [extracellular space] <=> l-histidine [cytosol]
   Genes: 100768667 and 100689315

285. Histidine transport (Na, H coupled) and Transport of L-Histidine into the cell coupled with co-transport with Sodium and counter transport with proton by SNAT5 transporter.
   H+ [cytosol] + l-histidine [extracellular space] + sodium [extracellular space] <=> H+ [extracellular space] + l-histidine [cytosol] + sodium [cytosol]
   Genes: 100767098 or 100754504

286. Y+LAT2 Utilized transport
   l-histidine [cytosol] + l-lysinium(1+) [extracellular space] <=> l-histidine [extracellular space] + l-lysinium(1+) [cytosol]
   Genes: 100760403 and 100689315

287. HMR 9593
   chloride [extracellular space] + l-histidine [extracellular space] + 2 sodium [extracellular space] => chloride [cytosol] + l-histidine [cytosol] + 2 sodium [cytosol]

288. transport of L-Arginine into the intestinal cells by ATB0 transporter
   l-argininium(1+) [extracellular space] + chloride [extracellular space] + 2 sodium [extracellular space] <=> l-argininium(1+) [cytosol] + chloride [cytosol] + 2 sodium [cytosol]
   Genes: 100751194

289. transport of Glutamine by y+LAT1 or y+LAT2 with co-transporter of h in small intestine and kidney
   l-argininium(1+) [cytosol] + l-glutamine [extracellular space] + H+ [extracellular space] => l-argininium(1+) [extracellular space] + l-glutamine [cytosol] + H+ [cytosol]
   Genes: (100689315 and 100760403) or (100689315 and 100768258)

290. Amino Acid-Polyamine-Organocation (APC) TCDB:2.A.3.8.15
   l-argininium(1+) [extracellular space] + l-valine [cytosol] => l-argininium(1+) [cytosol] + l-valine [extracellular space]
   Genes: (100760403 or 100759612) and 100689315

291. Transport of L-Histidine by y+LAT1 or y+LAT2 transporters in small intestine and kidney
   l-argininium(1+) [cytosol] + l-histidine [extracellular space] + sodium [extracellular space] => l-argininium(1+) [extracellular space] + l-histidine [cytosol] + sodium [cytosol]
   Genes: (100689315 and 100760403) or (100768258 and 100689315)

292. Amino Acid-Polyamine-Organocation (APC) TCDB:2.A.3.8.15
   l-argininium(1+) [extracellular space] + l-threonine [cytosol] => l-argininium(1+) [cytosol] + l-threonine [extracellular space]
   Genes: (100760403 or 100759612) and 100689315

293. Transport of Histidine by y+LAT1 or y+LAT2 with co-transporter of h in small intestine and kidney
   l-argininium(1+) [cytosol] + H+ [extracellular space] + l-histidine [extracellular space] => l-argininium(1+) [extracellular space] + H+ [cytosol] + l-histidine [cytosol]
   Genes: (100689315 and 100760403) or (100768258 and 100689315)

294. Amino Acid-Polyamine-Organocation (APC) TCDB:2.A.3.8.15
   l-argininium(1+) [extracellular space] + l-homoserine [cytosol] => l-argininium(1+) [cytosol] + l-homoserine [extracellular space]
   Genes: (100760403 or 100759612) and 100689315

295. transport of Leucine by y+LAT1 or y+LAT2 with co-transporter of h in small intestine and kidney
   l-argininium(1+) [cytosol] + H+ [extracellular space] + l-leucine [extracellular space] => l-argininium(1+) [extracellular space] + H+ [cytosol] + l-leucine [cytosol]
   Genes: (100689315 and 100760403) or (100689315 and 100768258)

296. Amino Acid-Polyamine-Organocation (APC) TCDB:2.A.3.8.15
   l-argininium(1+) [extracellular space] + l-isoleucine [cytosol] => l-argininium(1+) [cytosol] + l-isoleucine [extracellular space]
   Genes: (100760403 or 100759612) and 100689315

297. transport of Methionine by y+LAT1 or y+LAT2 with co-transporter of h in small intestine and kidney
   l-argininium(1+) [cytosol] + H+ [extracellular space] + l-methionine [extracellular space] => l-argininium(1+) [extracellular space] + H+ [cytosol] + l-methionine [cytosol]
   Genes: (100689315 and 100760403) or (100689315 and 100768258)

298. L-methionine transport via diffusion (extracellular to cytosol)
   l-methionine [extracellular space] <=> l-methionine [cytosol]
   Genes: 100757617 or 100767730

299. Amino Acid-Polyamine-Organocation (APC) TCDB:2.A.3.8.1
   glycine [extracellular space] + l-methionine [cytosol] <=> glycine [cytosol] + l-methionine [extracellular space]
   Genes: 100768667

300. L-cysteine/glycine reversible exchanger
   l-cysteine [cytosol] + glycine [extracellular space] <=> l-cysteine [extracellular space] + glycine [cytosol]
   Genes: (100689315 and 100770731) or (100769905 and 100689315)

301. L-cysteine/L-glutamine Na-dependent exchange (Cys-L in)
   l-cysteine [extracellular space] + l-glutamine [cytosol] + sodium [extracellular space] => l-cysteine [cytosol] + l-glutamine [extracellular space] + sodium [cytosol]
   Genes: 100763902

302. transport of L-Cysteine into the cell and efflux of L-Phenylalanine out of the cell by LAT2 on the basolateral surfaces of kidney and intestine and Amino Acid-Polyamine-Organocation (APC) TCDB:2.A.3.8.1
   l-cysteine [extracellular space] + l-phenylalanine [cytosol] <=> l-cysteine [cytosol] + l-phenylalanine [extracellular space]
   Genes: 100770731 and 100689315

303. L-cysteine transport via diffusion (extracellular to cytosol)
   l-cysteine [extracellular space] <=> l-cysteine [cytosol]
   Genes: 100767730

304. L-cysteine/L-glutamine Na-dependent exchange (Gln-L in)
   l-cysteine [cytosol] + l-glutamine [extracellular space] + sodium [extracellular space] => l-cysteine [extracellular space] + l-glutamine [cytosol] + sodium [cytosol]
   Genes: 100763902

305. L-serine/L-cysteine Na-dependent exchange (Cys-L in)
   l-cysteine [extracellular space] + sodium [extracellular space] + l-serine [cytosol] => l-cysteine [cytosol] + sodium [cytosol] + l-serine [extracellular space]
   Genes: 100763902

306. L-serine/L-cysteine Na-dependent exchange (Ser-L in)
   l-cysteine [cytosol] + sodium [extracellular space] + l-serine [extracellular space] => l-cysteine [extracellular space] + sodium [cytosol] + l-serine [cytosol]
   Genes: 100763902

307. L-cysteine transport via sodium symport
   l-cysteine [extracellular space] + sodium [extracellular space] => l-cysteine [cytosol] + sodium [cytosol]
   Genes: 100769511 or 100769795

308. L-cysteine/L-threonine Na-dependent exchange (Thr-L in)
   l-cysteine [cytosol] + sodium [extracellular space] + l-threonine [extracellular space] => l-cysteine [extracellular space] + sodium [cytosol] + l-threonine [cytosol]
   Genes: 100763902

309. L-cysteine/L-threonine Na-dependent exchange (Cys-L in)
   l-cysteine [extracellular space] + sodium [extracellular space] + l-threonine [cytosol] => l-cysteine [cytosol] + sodium [cytosol] + l-threonine [extracellular space]
   Genes: 100763902

310. Amino Acid-Polyamine-Organocation (APC) TCDB:2.A.3.8.1
   l-cysteine [cytosol] + l-serine [extracellular space] <=> l-cysteine [extracellular space] + l-serine [cytosol]
   Genes: 100768667

311. Amino Acid-Polyamine-Organocation (APC) TCDB:2.A.3.8.1
   l-cysteine [cytosol] + l-methionine [extracellular space] <=> l-cysteine [extracellular space] + l-methionine [cytosol]
   Genes: 100689315 and 100770731

312. Amino Acid-Polyamine-Organocation (APC) TCDB:2.A.3.8.1
   l-cysteine [cytosol] + l-tryptophan [extracellular space] <=> l-cysteine [extracellular space] + l-tryptophan [cytosol]
   Genes: 100768667

313. Amino Acid-Polyamine-Organocation (APC) TCDB:2.A.3.8.1
   l-cysteine [cytosol] + l-tyrosine [extracellular space] <=> l-cysteine [extracellular space] + l-tyrosine [cytosol]
   Genes: 100768667

314. Amino Acid-Polyamine-Organocation (APC) TCDB:2.A.3.8.1
   l-cysteine [extracellular space] + l-leucine [cytosol] <=> l-cysteine [cytosol] + l-leucine [extracellular space]
   Genes: 100768667 and 100689315

315. Amino Acid-Polyamine-Organocation (APC) TCDB:2.A.3.8.1
   l-cysteine [extracellular space] + l-proline [cytosol] <=> l-cysteine [cytosol] + l-proline [extracellular space]
   Genes: 100768667 and 100689315

316. Amino Acid-Polyamine-Organocation (APC) TCDB:2.A.3.8.1
   l-cysteine [extracellular space] + l-valine [cytosol] <=> l-cysteine [cytosol] + l-valine [extracellular space]
   Genes: 100768667 and 100689315

317. Amino Acid-Polyamine-Organocation (APC) TCDB:2.A.3.8.1
   l-cysteine [extracellular space] + l-threonine [cytosol] <=> l-cysteine [cytosol] + l-threonine [extracellular space]
   Genes: 100768667 and 100689315

318. Amino Acid-Polyamine-Organocation (APC) TCDB:2.A.3.8.1
   l-cysteine [extracellular space] + l-homoserine [cytosol] <=> l-cysteine [cytosol] + l-homoserine [extracellular space]
   Genes: 100768667 and 100689315

319. Amino Acid-Polyamine-Organocation (APC) TCDB:2.A.3.8.1
   l-cysteine [extracellular space] + l-isoleucine [cytosol] <=> l-cysteine [cytosol] + l-isoleucine [extracellular space]
   Genes: 100768667 and 100689315

320. Y+LAT2 Utilized transport
   l-cysteine [cytosol] + glycine [extracellular space] + sodium [extracellular space] => l-cysteine [extracellular space] + glycine [cytosol] + sodium [cytosol]
   Genes: 100760403 and 100689315

321. Y+LAT2 Utilized transport
   l-cysteine [extracellular space] + glycine [cytosol] + sodium [extracellular space] => l-cysteine [cytosol] + glycine [extracellular space] + sodium [cytosol]
   Genes: 100760403 and 100689315

322. Y+LAT2 Utilized transport
   l-cysteine [cytosol] + l-methionine [extracellular space] + sodium [extracellular space] => l-cysteine [extracellular space] + l-methionine [cytosol] + sodium [cytosol]
   Genes: 100760403 and 100689315

323. Y+LAT2 Utilized transport
   l-cysteine [extracellular space] + l-methionine [cytosol] + sodium [extracellular space] => l-cysteine [cytosol] + l-methionine [extracellular space] + sodium [cytosol]
   Genes: 100760403 and 100689315

324. Y+LAT2 Utilized transport
   l-cysteine [cytosol] + sodium [extracellular space] + l-tryptophan [extracellular space] => l-cysteine [extracellular space] + sodium [cytosol] + l-tryptophan [cytosol]
   Genes: 100760403 and 100689315

325. Y+LAT2 Utilized transport
   l-cysteine [extracellular space] + sodium [extracellular space] + l-tryptophan [cytosol] => l-cysteine [cytosol] + sodium [cytosol] + l-tryptophan [extracellular space]
   Genes: 100760403 and 100689315

326. Y+LAT2 Utilized transport
   l-cysteine [cytosol] + sodium [extracellular space] + l-phenylalanine [extracellular space] => l-cysteine [extracellular space] + sodium [cytosol] + l-phenylalanine [cytosol]
   Genes: 100760403 and 100689315

327. Y+LAT2 Utilized transport
   l-cysteine [extracellular space] + sodium [extracellular space] + l-phenylalanine [cytosol] => l-cysteine [cytosol] + sodium [cytosol] + l-phenylalanine [extracellular space]
   Genes: 100760403 and 100689315

328. Y+LAT2 Utilized transport
   l-cysteine [cytosol] + sodium [extracellular space] + l-tyrosine [extracellular space] => l-cysteine [extracellular space] + sodium [cytosol] + l-tyrosine [cytosol]
   Genes: 100760403 and 100689315

329. Y+LAT2 Utilized transport
   l-cysteine [extracellular space] + sodium [extracellular space] + l-tyrosine [cytosol] => l-cysteine [cytosol] + sodium [cytosol] + l-tyrosine [extracellular space]
   Genes: 100760403 and 100689315

330. Y+LAT2 Utilized transport
   l-cysteine [cytosol] + l-leucine [extracellular space] + sodium [extracellular space] => l-cysteine [extracellular space] + l-leucine [cytosol] + sodium [cytosol]
   Genes: 100760403 and 100689315

331. Y+LAT2 Utilized transport
   l-cysteine [extracellular space] + l-leucine [cytosol] + sodium [extracellular space] => l-cysteine [cytosol] + l-leucine [extracellular space] + sodium [cytosol]
   Genes: 100760403 and 100689315

332. Y+LAT2 Utilized transport
   l-cysteine [cytosol] + sodium [extracellular space] + l-proline [extracellular space] => l-cysteine [extracellular space] + sodium [cytosol] + l-proline [cytosol]
   Genes: 100760403 and 100689315